# Fatty acid metabolism - Rickettsia rhipicephali
KEGG pathway rre01212
Organism: Rickettsia rhipicephali (Prokaryotes > Bacteria > Alphaproteobacteria > Rickettsia)
Derived from the reference map by orthology, which does not show that the pathway is active here.
Class: Pathway map

[Fatty acid biosynthesis, elongation (module M00083, complete in this genome)]
(1) Acetyl-[acyl-carrier protein] + Malonyl-[acyl-carrier protein] => Acetoacetyl-[acp]. Acetyl-[acyl-carrier protein] + Malonyl-[acyl-carrier protein] <=> Acetoacetyl-[acp] + CO2 + Acyl-carrier protein (R04355, EC 2.3.1.179). Catalysed by 3-oxoacyl-[acyl-carrier-protein] synthase II: MCC_07215.
(2) Acetoacetyl-[acp] => (3R)-3-Hydroxybutanoyl-[acyl-carrier protein]. (3R)-3-Hydroxybutanoyl-[acyl-carrier protein] + NADP+ <=> Acetoacetyl-[acp] + NADPH + H+ (R04533, EC 1.1.1.100). Catalysed by 3-oxoacyl-[acyl-carrier protein] reductase: fabG (MCC_07225).
(3) (3R)-3-Hydroxybutanoyl-[acyl-carrier protein] => But-2-enoyl-[acyl-carrier protein]. (3R)-3-Hydroxybutanoyl-[acyl-carrier protein] <=> But-2-enoyl-[acyl-carrier protein] + H2O (R04428, EC 4.2.1.59). Catalysed by 3-hydroxyacyl-[acyl-carrier-protein] dehydratase: fabZ (MCC_00690).
(4) But-2-enoyl-[acyl-carrier protein] => Butyryl-[acp]. Butyryl-[acp] + NAD+ <=> But-2-enoyl-[acyl-carrier protein] + NADH + H+ (R04429, EC 1.3.1.9). Catalysed by enoyl-[acyl-carrier protein] reductase I: MCC_03355. Alternatively: Butyryl-[acp] + NADP+ <=> But-2-enoyl-[acyl-carrier protein] + NADPH + H+ (R04430, EC 1.3.1.10). Catalysed by enoyl-[acyl-carrier protein] reductase I: MCC_03355.
(5) Butyryl-[acp] + Malonyl-[acyl-carrier protein] => 3-Oxohexanoyl-[acp]. Butyryl-[acp] + Malonyl-[acyl-carrier protein] <=> 3-Oxohexanoyl-[acp] + CO2 + Acyl-carrier protein (R04952, EC 2.3.1.179). Catalysed by 3-oxoacyl-[acyl-carrier-protein] synthase II: MCC_07215.
(6) 3-Oxohexanoyl-[acp] => (3R)-3-Hydroxyhexanoyl-[acyl-carrier protein]. (3R)-3-Hydroxyhexanoyl-[acyl-carrier protein] + NADP+ <=> 3-Oxohexanoyl-[acp] + NADPH + H+ (R04953, EC 1.1.1.100). Catalysed by 3-oxoacyl-[acyl-carrier protein] reductase: fabG.
(7) (3R)-3-Hydroxyhexanoyl-[acyl-carrier protein] => trans-Hex-2-enoyl-[acp]. (3R)-3-Hydroxyhexanoyl-[acyl-carrier protein] <=> trans-Hex-2-enoyl-[acp] + H2O (R04954, EC 4.2.1.59). Catalysed by 3-hydroxyacyl-[acyl-carrier-protein] dehydratase: fabZ.
(8) trans-Hex-2-enoyl-[acp] => Hexanoyl-[acp]. Hexanoyl-[acp] + NAD+ <=> trans-Hex-2-enoyl-[acp] + NADH + H+ (R04955, EC 1.3.1.9). Catalysed by enoyl-[acyl-carrier protein] reductase I: MCC_03355. Alternatively: Hexanoyl-[acp] + NADP+ <=> trans-Hex-2-enoyl-[acp] + NADPH + H+ (R04956, EC 1.3.1.10). Catalysed by enoyl-[acyl-carrier protein] reductase I: MCC_03355.
(9) Hexanoyl-[acp] + Malonyl-[acyl-carrier protein] => 3-Oxooctanoyl-[acp]. Hexanoyl-[acp] + Malonyl-[acyl-carrier protein] <=> 3-Oxooctanoyl-[acp] + CO2 + Acyl-carrier protein (R04957, EC 2.3.1.179). Catalysed by 3-oxoacyl-[acyl-carrier-protein] synthase II: MCC_07215.
(10) 3-Oxooctanoyl-[acp] => (3R)-3-Hydroxyoctanoyl-[acyl-carrier protein]. (3R)-3-Hydroxyoctanoyl-[acyl-carrier protein] + NADP+ <=> 3-Oxooctanoyl-[acp] + NADPH + H+ (R04536, EC 1.1.1.100). Catalysed by 3-oxoacyl-[acyl-carrier protein] reductase: fabG.
(11) (3R)-3-Hydroxyoctanoyl-[acyl-carrier protein] => trans-Oct-2-enoyl-[acp]. (3R)-3-Hydroxyoctanoyl-[acyl-carrier protein] <=> trans-Oct-2-enoyl-[acp] + H2O (R04537, EC 4.2.1.59). Catalysed by 3-hydroxyacyl-[acyl-carrier-protein] dehydratase: fabZ.
(12) trans-Oct-2-enoyl-[acp] => Octanoyl-[acp]. Octanoyl-[acp] + NAD+ <=> trans-Oct-2-enoyl-[acp] + NADH + H+ (R04958, EC 1.3.1.9). Catalysed by enoyl-[acyl-carrier protein] reductase I: MCC_03355. Alternatively: Octanoyl-[acp] + NADP+ <=> trans-Oct-2-enoyl-[acp] + NADPH + H+ (R04959, EC 1.3.1.10). Catalysed by enoyl-[acyl-carrier protein] reductase I: MCC_03355.
(13) Octanoyl-[acp] + Malonyl-[acyl-carrier protein] => 3-Oxodecanoyl-[acp]. Octanoyl-[acp] + Malonyl-[acyl-carrier protein] <=> 3-Oxodecanoyl-[acp] + CO2 + Acyl-carrier protein (R04960, EC 2.3.1.179). Catalysed by 3-oxoacyl-[acyl-carrier-protein] synthase II: MCC_07215.
(14) 3-Oxodecanoyl-[acp] => (3R)-3-Hydroxydecanoyl-[acyl-carrier protein]. (3R)-3-Hydroxydecanoyl-[acyl-carrier protein] + NADP+ <=> 3-Oxodecanoyl-[acp] + NADPH (R04534, EC 1.1.1.100). Catalysed by 3-oxoacyl-[acyl-carrier protein] reductase: fabG.
(15) (3R)-3-Hydroxydecanoyl-[acyl-carrier protein] => trans-Dec-2-enoyl-[acp]. (3R)-3-Hydroxydecanoyl-[acyl-carrier protein] <=> trans-Dec-2-enoyl-[acp] + H2O (R04535, EC 4.2.1.59). Catalysed by 3-hydroxyacyl-[acyl-carrier-protein] dehydratase: fabZ.
(16) trans-Dec-2-enoyl-[acp] => Decanoyl-[acp]. Decanoyl-[acp] + NAD+ <=> trans-Dec-2-enoyl-[acp] + NADH + H+ (R04961, EC 1.3.1.9). Catalysed by enoyl-[acyl-carrier protein] reductase I: MCC_03355. Alternatively: Decanoyl-[acp] + NADP+ <=> trans-Dec-2-enoyl-[acp] + NADPH + H+ (R04962, EC 1.3.1.10). Catalysed by enoyl-[acyl-carrier protein] reductase I: MCC_03355.
(17) Decanoyl-[acp] + Malonyl-[acyl-carrier protein] => 3-Oxododecanoyl-[acp]. Decanoyl-[acp] + Malonyl-[acyl-carrier protein] <=> 3-Oxododecanoyl-[acp] + CO2 + Acyl-carrier protein (R04963, EC 2.3.1.179). Catalysed by 3-oxoacyl-[acyl-carrier-protein] synthase II: MCC_07215.
(18) 3-Oxododecanoyl-[acp] => (3R)-3-Hydroxydodecanoyl-[acyl-carrier protein]. (3R)-3-Hydroxydodecanoyl-[acyl-carrier protein] + NADP+ <=> 3-Oxododecanoyl-[acp] + NADPH + H+ (R04964, EC 1.1.1.100). Catalysed by 3-oxoacyl-[acyl-carrier protein] reductase: fabG.
(19) (3R)-3-Hydroxydodecanoyl-[acyl-carrier protein] => trans-Dodec-2-enoyl-[acp]. (3R)-3-Hydroxydodecanoyl-[acyl-carrier protein] <=> trans-Dodec-2-enoyl-[acp] + H2O (R04965, EC 4.2.1.59). Catalysed by 3-hydroxyacyl-[acyl-carrier-protein] dehydratase: fabZ.
(20) trans-Dodec-2-enoyl-[acp] => Dodecanoyl-[acyl-carrier protein]. Dodecanoyl-[acyl-carrier protein] + NAD+ <=> trans-Dodec-2-enoyl-[acp] + NADH + H+ (R04724, EC 1.3.1.9). Catalysed by enoyl-[acyl-carrier protein] reductase I: MCC_03355. Alternatively: Dodecanoyl-[acyl-carrier protein] + NADP+ <=> trans-Dodec-2-enoyl-[acp] + NADPH + H+ (R04725, EC 1.3.1.10). Catalysed by enoyl-[acyl-carrier protein] reductase I: MCC_03355.
(21) Dodecanoyl-[acyl-carrier protein] + Malonyl-[acyl-carrier protein] => 3-Oxotetradecanoyl-[acp]. Dodecanoyl-[acyl-carrier protein] + Malonyl-[acyl-carrier protein] <=> 3-Oxotetradecanoyl-[acp] + CO2 + Acyl-carrier protein (R04726, EC 2.3.1.179). Catalysed by 3-oxoacyl-[acyl-carrier-protein] synthase II: MCC_07215.
(22) 3-Oxotetradecanoyl-[acp] => (3R)-3-Hydroxytetradecanoyl-[acyl-carrier protein]. (3R)-3-Hydroxytetradecanoyl-[acyl-carrier protein] + NADP+ <=> 3-Oxotetradecanoyl-[acp] + NADPH + H+ (R04566, EC 1.1.1.100). Catalysed by 3-oxoacyl-[acyl-carrier protein] reductase: fabG.
(23) (3R)-3-Hydroxytetradecanoyl-[acyl-carrier protein] => trans-Tetradec-2-enoyl-[acp]. (3R)-3-Hydroxytetradecanoyl-[acyl-carrier protein] <=> trans-Tetradec-2-enoyl-[acp] + H2O (R04568, EC 4.2.1.59). Catalysed by 3-hydroxyacyl-[acyl-carrier-protein] dehydratase: fabZ.
(24) trans-Tetradec-2-enoyl-[acp] => Tetradecanoyl-[acp]. Tetradecanoyl-[acp] + NAD+ <=> trans-Tetradec-2-enoyl-[acp] + NADH + H+ (R04966, EC 1.3.1.9). Catalysed by enoyl-[acyl-carrier protein] reductase I: MCC_03355. Alternatively: Tetradecanoyl-[acp] + NADP+ <=> trans-Tetradec-2-enoyl-[acp] + NADPH + H+ (R04967, EC 1.3.1.10). Catalysed by enoyl-[acyl-carrier protein] reductase I: MCC_03355.
(25) Tetradecanoyl-[acp] + Malonyl-[acyl-carrier protein] => 3-Oxohexadecanoyl-[acp]. Tetradecanoyl-[acp] + Malonyl-[acyl-carrier protein] <=> 3-Oxohexadecanoyl-[acp] + CO2 + Acyl-carrier protein (R04968, EC 2.3.1.179). Catalysed by 3-oxoacyl-[acyl-carrier-protein] synthase II: MCC_07215.
(26) 3-Oxohexadecanoyl-[acp] => (3R)-3-Hydroxypalmitoyl-[acyl-carrier protein]. (3R)-3-Hydroxypalmitoyl-[acyl-carrier protein] + NADP+ <=> 3-Oxohexadecanoyl-[acp] + NADPH + H+ (R04543, EC 1.1.1.100). Catalysed by 3-oxoacyl-[acyl-carrier protein] reductase: fabG.
(27) (3R)-3-Hydroxypalmitoyl-[acyl-carrier protein] => trans-Hexadec-2-enoyl-[acp]. (3R)-3-Hydroxypalmitoyl-[acyl-carrier protein] <=> trans-Hexadec-2-enoyl-[acp] + H2O (R04544, EC 4.2.1.59). Catalysed by 3-hydroxyacyl-[acyl-carrier-protein] dehydratase: fabZ.
(28) trans-Hexadec-2-enoyl-[acp] => Hexadecanoyl-[acp]. Hexadecanoyl-[acp] + NAD+ <=> trans-Hexadec-2-enoyl-[acp] + NADH + H+ (R04969, EC 1.3.1.9). Catalysed by enoyl-[acyl-carrier protein] reductase I: MCC_03355. Alternatively: Hexadecanoyl-[acp] + NADP+ <=> trans-Hexadec-2-enoyl-[acp] + NADPH + H+ (R04970, EC 1.3.1.10). Catalysed by enoyl-[acyl-carrier protein] reductase I: MCC_03355.

[Fatty acid biosynthesis, initiation (module M00082, partly present)]
(1) Acetyl-CoA => Malonyl-CoA. Reaction R00742. No gene is listed for this step.
(2) Malonyl-CoA => Malonyl-[acyl-carrier protein]. Malonyl-CoA + Acyl-carrier protein <=> CoA + Malonyl-[acyl-carrier protein] (R01626, EC 2.3.1.39). Catalysed by [acyl-carrier-protein] S-malonyltransferase: MCC_06765.
(3) From the substrate of step 1: Acetyl-CoA => Acetyl-[acyl-carrier protein]. Reaction R01624. No gene is listed for this step.
(4) Acetyl-[acyl-carrier protein] + Malonyl-[acyl-carrier protein] => Acetoacetyl-[acp]. Reaction R04355 (MCC_07215), as in step 1 of module M00083.
Alternative to steps 3-4: Acetyl-CoA + Malonyl-[acyl-carrier protein] => Acetoacetyl-[acp]. Acetyl-CoA + Malonyl-[acyl-carrier protein] <=> Acetoacetyl-[acp] + CoA + CO2 (R10707, EC 2.3.1.180). Catalysed by 3-oxoacyl-[acyl-carrier-protein] synthase III: MCC_07160.

[Further reactions]
Hexadecanoyl-[acp] => 3-Oxostearoyl-[acp]. Hexadecanoyl-[acp] + Malonyl-[acyl-carrier protein] <=> 3-Oxostearoyl-[acp] + Acyl-carrier protein + CO2 (R07762, EC 2.3.1.179). Catalysed by 3-oxoacyl-[acyl-carrier-protein] synthase II: MCC_07215.
3-Oxostearoyl-[acp] => (3R)-3-Hydroxyoctadecanoyl-[acyl-carrier protein]. 3-Oxostearoyl-[acp] + NADPH + H+ <=> (3R)-3-Hydroxyoctadecanoyl-[acyl-carrier protein] + NADP+ (R07763, EC 1.1.1.100). Catalysed by 3-oxoacyl-[acyl-carrier protein] reductase: fabG.
(3R)-3-Hydroxyoctadecanoyl-[acyl-carrier protein] => (2E)-Octadecenoyl-[acp]. (3R)-3-Hydroxyoctadecanoyl-[acyl-carrier protein] <=> (2E)-Octadecenoyl-[acp] + H2O (R07764, EC 2.3.1.-, 4.2.1.-). Catalysed by 3-hydroxyacyl-[acyl-carrier-protein] dehydratase: fabZ.
(2E)-Octadecenoyl-[acp] => Octadecanoyl-[acyl-carrier protein]. (2E)-Octadecenoyl-[acp] + NADH + H+ <=> Octadecanoyl-[acyl-carrier protein] + NAD+ (R07765, EC 1.3.1.9). Catalysed by enoyl-[acyl-carrier protein] reductase I: MCC_03355.
Links Stearoyl-CoA and Oleoyl-CoA. Stearoyl-CoA + 2 Ferrocytochrome b5 + Oxygen + 2 H+ <=> Oleoyl-CoA + 2 Ferricytochrome b5 + 2 H2O (R02222, EC 1.14.19.1). Catalysed by stearoyl-CoA desaturase (Delta-9 desaturase): MCC_00885.

[Modules complete in this genome]
Fatty acid biosynthesis, elongation (M00083)
